One subsystem of bin_017 (David-Lee86/min-com-choc), a genome-scale metabolic model of an organism or community that the file does not name: 5 reactions and 5 genes.

1. Adenosine 5'-monophosphate phosphohydrolase
   AMP + H2O -> adenosine + phosphate  (cytosol)

2. Adenosine aminohydrolase
   adenosine + H2O + H+ -> inosine + ammonium  (cytosol)
   Genes: (bin_017_contig4_35102_36052_+) or (bin_017_contig4_34513_35406_+)

3. inosine:orthophosphate ribosyltransferase
   inosine + phosphate <-> hypoxanthine + α-D-ribose-1-phosphate  (cytosol)

4. Xanthine:NAD+ oxidoreductase
   hypoxanthine + NAD+ + H2O -> xanthine + NADH + H+  (cytosol)
   Genes: (bin_017_contig6_780221_781681_-) or (bin_017_contig2_235278_235580_+) or (bin_017_contig6_777913_780228_-)

5. xanthine:NAD+ oxidoreductase
   xanthine + NAD+ + H2O <-> urate + NADH + H+  (cytosol)
   Genes: (bin_017_contig6_780221_781681_-) or (bin_017_contig2_235278_235580_+) or (bin_017_contig6_777913_780228_-)

Genes: bin_017_contig4_35102_36052_+, bin_017_contig4_34513_35406_+, bin_017_contig6_780221_781681_-, bin_017_contig2_235278_235580_+, bin_017_contig6_777913_780228_-

Subsystem: adenosine nucleotides degradation II